Purine metabolism - Microbacterium sp. PAMC22086
KEGG pathway mipp00230
Organism: Microbacterium sp. PAMC22086 (Prokaryotes > Bacteria > Actinomycetota > Microbacterium)
Derived from the reference map by orthology, which does not show that the pathway is active here.
Only part of this genome's gene assignments is listed here.
Class: Metabolism > Nucleotide metabolism

[Reactions]
  5'-Phosphoribosyl-N-formylglycinamide => 2-(Formamido)-N1-(5'-phosphoribosyl)acetamidine. ATP + 5'-Phosphoribosyl-N-formylglycinamide + L-Glutamine + H2O <=> ADP + Orthophosphate + 2-(Formamido)-N1-(5'-phosphoribosyl)acetamidine + L-Glutamate (R04463, EC 6.3.5.3). Catalysed by phosphoribosylformylglycinamidine synthase subunit PurL: purL (KY497_02705).
  2-(Formamido)-N1-(5'-phosphoribosyl)acetamidine => Aminoimidazole ribotide. ATP + 2-(Formamido)-N1-(5'-phosphoribosyl)acetamidine <=> ADP + Orthophosphate + Aminoimidazole ribotide (R04208, EC 6.3.3.1). Catalysed by phosphoribosylformylglycinamidine cyclo-ligase: purM (KY497_01780).
  Hypoxanthine => IMP. IMP + Diphosphate <=> Hypoxanthine + 5-Phospho-alpha-D-ribose 1-diphosphate (R01132, EC 2.4.2.8). Catalysed by hypoxanthine phosphoribosyltransferase: hpt (KY497_01125).
  Xanthine => Xanthosine 5'-phosphate. Xanthosine 5'-phosphate + Diphosphate <=> Xanthine + 5-Phospho-alpha-D-ribose 1-diphosphate (R02142, EC 2.4.2.8). Catalysed by hypoxanthine phosphoribosyltransferase: hpt.
  ADP => dADP. dADP + Thioredoxin disulfide + H2O <=> Thioredoxin + ADP (R02017, EC 1.17.4.1). Catalysed by ribonucleoside-diphosphate reductase alpha chain: nrdE (KY497_08190).
  Guanine => GMP. GMP + Diphosphate <=> Guanine + 5-Phospho-alpha-D-ribose 1-diphosphate (R01229, EC 2.4.2.8). Catalysed by hypoxanthine phosphoribosyltransferase: hpt.
  GDP => dGDP. dGDP + Thioredoxin disulfide + H2O <=> GDP + Thioredoxin (R02019, EC 1.17.4.1). Catalysed by ribonucleoside-diphosphate reductase alpha chain: nrdE.
  alpha-D-Ribose 1-phosphate <=> D-Ribose 5-phosphate (R01057, EC 5.4.2.2). Catalysed by phosphoglucomutase: pgm (KY497_05650).

[Modules complete in this genome]
  De novo purine biosynthesis, PRPP + glutamine => IMP (M00048)
